Path2Models BMID000000141196: Pentose and glucuronate interconversions
Organism: Frankia sp. (strain CcI3)
4 reactions and 14 genes.
The model assigns no subsystems; reactions are grouped by the KEGG pathway of their KEGG reaction, so a group may be only a fragment of its pathway. Arrows are two-way because the pipeline did not curate directions.

reaction | equation | compartment | EC | gene rule | PMID
D-Ribulose-5-phosphate 3-epimerase | D-xylulose 5-phosphate(2-) <-> D-ribulose 5-phosphate(2-) | intracellular | 5.1.3.1 | Francci3_1797 or Francci3_3188 or MetaCyc_GI1F_1829_MONOMER or MetaCyc_GI1F_3229_MONOMER | -
UTP:alpha-D-glucose-1-phosphate uridylyltransferase | H(+) + diphosphate(3-) + UDP-D-glucose(2-) <-> H(+) + UTP (3-) + alpha-D-glucose 1-phosphate(2-) | intracellular | 2.7.7.9 | Francci3_4040 or MetaCyc_GI1F_4094_MONOMER | -
UDP-glucose:NAD+ 6-oxidoreductase | H2O + UDP-D-glucose(2-) + 2 NAD(+) <-> 3 H(+) + 2 NADH(2-) + UDP-alpha-D-glucuronate(3-) | intracellular | 1.1.1.22 | Francci3_0709 or Francci3_3549 or MetaCyc_GI1F_1334_MONOMER or MetaCyc_GI1F_726_MONOMER or MetaCyc_GI1F_3592_MONOMER | -
2,5-dioxopentanoate:NADP+ 5-oxidoreductase | H2O + NADP(+) + 2,5-dioxopentanoate <-> 2 H(+) + 2-oxoglutarate + NADPH | intracellular | 1.2.1.-, 1.2.1.26, 1.2.1.3 | Francci3_2784 or Francci3_2872 or Francci3_2944 | -